One subsystem of KBase model GCF_000006745.1, a genome-scale metabolic model of Vibrio cholerae O1 biovar El Tor str. N16961: 8 reactions and 5 genes.
The model file names no subsystems; reactions are grouped by the subsystem or pathway that their identifiers have in BiGG, VMH, KEGG or MetaCyc, so a group may be only a fragment of its pathway.

- NADP + 5-Methyltetrahydrofolate <-> NADPH + H+ + 5-10-Methylenetetrahydrofolate in the cytosol. 5-methyltetrahydrofolate:NADP+ oxidoreductase (EC 1.5.1.20), encoded by VC2685.
- NADP + 5-10-Methylenetetrahydrofolate <-> NADPH + 5-10-Methenyltetrahydrofolate in the cytosol. 5,10-methylenetetrahydrofolate:NADP+ oxidoreductase (EC 1.5.1.5), encoded by VC1942.
- H2O + 5-10-Methenyltetrahydrofolate <-> H+ + 10-Formyltetrahydrofolate in the cytosol. 5,10-Methenyltetrahydrofolate 5-hydrolase(decyclizing) (EC 3.5.4.9), encoded by VCA0614 or VC1942.
- ATP + Formate + Tetrahydrofolate <-> ADP + Phosphate + 10-Formyltetrahydrofolate in the cytosol. Formate:tetrahydrofolate ligase (ADP-forming) (EC 6.3.4.3), encoded by VCA0614.
- NAD + 5-Methyltetrahydrofolate <-> NADH + H+ + 5-10-Methylenetetrahydrofolate in the cytosol. 5-methyltetrahydrofolate:NAD+ oxidoreductase (EC 1.5.1.20), encoded by VC2685.
- ATP + 5-Formyltetrahydrofolate -> ADP + Phosphate + 5-10-Methenyltetrahydrofolate in the cytosol. 5-Formyltetrahydrofolate cyclo-ligase (ADP-forming) (EC 6.3.3.2), encoded by VC2479.
- NADP + Tetrahydrofolate <-> NADPH + H+ + Dihydrofolate in the cytosol. 5,6,7,8-Tetrahydrofolate:NADP+ oxidoreductase (EC 1.5.1.3), encoded by VC0440.
- NADP + Dihydrofolate <-> NADPH + H+ + Folate in the cytosol. Dihydrofolate:NADP+ oxidoreductase (EC 1.5.1.3), encoded by VC0440.

Subsystem: One carbon pool by folate